KBase model GCF_000016285.1: Reactions with no subsystem (part 1 of 2)
Organism: Allorhizobium ampelinum S4
211 reactions and 235 genes.

- ATP + CoA + fa6 -> PPi + AMP + fa6coa in the cytosol. FACOAL160(ISO) (EC 6.2.1.3), encoded by AVI_RS28440 and AVI_RS26945 and AVI_RS26950 and AVI_RS13175 and AVI_RS06645 and AVI_RS26965 and AVI_RS18960 and AVI_RS02165 and AVI_RS23385 and AVI_RS20470.
- fa6coa + 1-isohexadecanoyl-sn-glycerol 3-phosphate -> CoA + H+ + 1,2-diisohexadecanoyl-sn-glycerol 3-phosphate in the cytosol. isohexadecanoyl-1-acylglycerol-3-phosphate O-acyltransferase (EC 2.3.1.51), encoded by AVI_RS01780 and AVI_RS15925.
- CTP + 1,2-diisohexadecanoyl-sn-glycerol 3-phosphate <-> PPi + H+ + CDP-1,2-diisohexadecanoylglycerol in the cytosol. isohexadecanoyl-phosphatidate cytidylyltransferase (EC 2.7.7.41), encoded by AVI_RS09905.
- L-Serine + CDP-1,2-diisohexadecanoylglycerol -> CMP + 2 H+ + Diisohexadecanoylphosphatidylserine in the cytosol. isohexadecanoyl-CDPdiacylglycerol-serine O-phosphatidyltransferase (EC 2.7.8.8), encoded by AVI_RS05765.
- 2 H+ + Diisohexadecanoylphosphatidylserine <-> CO2 + Diisohexadecanoylphosphatidylethanolamine in the cytosol. isohexadecanoyl-phosphatidylserine decarboxylase (EC 4.1.1.65), encoded by AVI_RS05770.
- Glycerol-3-phosphate + CDP-1,2-diisohexadecanoylglycerol <-> CMP + Diisohexadecanoylphosphatidylglycerophosphate in the cytosol. isohexadecanoyl-CDPdiacylglycerol:sn-glycerol-3-phosphate 3-phosphatidyltransferase (EC 2.7.8.5), encoded by AVI_RS06100.
- ATP + 1,2-Diisohexadecanoyl-sn-glycerol <-> ADP + 1,2-diisohexadecanoyl-sn-glycerol 3-phosphate in the cytosol. isohexadecanoyl-Diacylglycerol kinase (EC 2.7.1.107), encoded by AVI_RS07900.
- Glycerol-3-phosphate + fa6coa -> CoA + 1-isohexadecanoyl-sn-glycerol 3-phosphate in the cytosol. isohexadecanoyl-glycerol-3-phosphate O-acyltransferase (EC 2.3.1.15), encoded by AVI_RS06360 and AVI_RS06880.
- CoA + 2 H+ + 14-methyl-pentadecanoyl-ACP <-> fa6coa + ACP in the cytosol. 14-methyl-pentadecanoyl-ACP:[acyl-carrier-protein] transferase (EC 2.3.1.0), encoded by AVI_RS26910 and AVI_RS26955 and AVI_RS05985.
- CoA + Myristoyl-ACP <-> Myristoyl-CoA + ACP in the cytosol. [Acyl-carrier-protein] acetyltransferase, encoded by AVI_RS26910 and AVI_RS26955 and AVI_RS05985.
- Glycerol-3-phosphate + Myristoyl-CoA -> CoA + 1-tetradecanoyl-sn-glycerol 3-phosphate in the cytosol. myristoyl-glycerol-3-phosphate O-acyltransferase (EC 2.3.1.15), encoded by AVI_RS06360 and AVI_RS06880.
- H+ + Myristoyl-CoA + 1-tetradecanoyl-sn-glycerol 3-phosphate -> CoA + 1,2-ditetradecanoyl-sn-glycerol 3-phosphate in the cytosol. myristoyl-1-acylglycerol-3-phosphate O-acyltransferase (EC 2.3.1.51), encoded by AVI_RS01780 and AVI_RS15925.
- CoA + H+ + Octodecanoyl-ACP <-> strcoa + ACP in the cytosol. stearyl-ACP:[acyl-carrier-protein] transferase (EC 2.3.1.3), encoded by AVI_RS26910 and AVI_RS26955 and AVI_RS05985.
- H+ + strcoa + 1-octadecanoyl-sn-glycerol 3-phosphate -> CoA + 1,2-dioctadecanoyl-sn-glycerol 3-phosphate in the cytosol. stearoyl-1-acylglycerol-3-phosphate O-acyltransferase (EC 2.3.1.51), encoded by AVI_RS15925 and AVI_RS01780.
- CoA + 2 H+ + 13-methyl-tetra-decanoyl-ACP <-> fa3coa + ACP in the cytosol. 13-methyl-tetra-decanoyl-ACP:[acyl-carrier-protein] transferase (EC 2.3.1.0), encoded by AVI_RS26910 and AVI_RS26955 and AVI_RS05985.
- Glycerol-3-phosphate + fa3coa -> CoA + 1-isopentadecanoyl-sn-glycerol 3-phosphate in the cytosol. isopentadecanoyl-glycerol-3-phosphate O-acyltransferase (EC 2.3.1.15), encoded by AVI_RS06360 and AVI_RS06880.
- fa3coa + 1-isopentadecanoyl-sn-glycerol 3-phosphate -> CoA + H+ + 1,2-diisopentadecanoyl-sn-glycerol 3-phosphate in the cytosol. isopentadecanoyl-1-acylglycerol-3-phosphate O-acyltransferase (EC 2.3.1.51), encoded by AVI_RS01780 and AVI_RS15925.
- ATP + 1,2-Diisopentadecanoyl-sn-glycerol <-> ADP + 1,2-diisopentadecanoyl-sn-glycerol 3-phosphate in the cytosol. isopentadecanoyl-Diacylglycerol kinase (EC 2.7.1.107), encoded by AVI_RS07900.
- CTP + 1,2-diisopentadecanoyl-sn-glycerol 3-phosphate <-> PPi + H+ + CDP-1,2-diisopentadecanoylglycerol in the cytosol. isopentadecanoyl-phosphatidate cytidylyltransferase (EC 2.7.7.41), encoded by AVI_RS09905.
- Glycerol-3-phosphate + CDP-1,2-diisopentadecanoylglycerol <-> CMP + Diisopentadecanoylphosphatidylglycerophosphate in the cytosol. isopentadecanoyl-CDPdiacylglycerol:sn-glycerol-3-phosphate 3-phosphatidyltransferase (EC 2.7.8.5), encoded by AVI_RS06100.
- L-Serine + CDP-1,2-diisopentadecanoylglycerol -> CMP + 2 H+ + Diisopentadecanoylphosphatidylserine in the cytosol. isopentadecanoyl-CDPdiacylglycerol-serine O-phosphatidyltransferase (EC 2.7.8.8), encoded by AVI_RS05765.
- 2 H+ + Diisopentadecanoylphosphatidylserine <-> CO2 + Diisopentadecanoylphosphatidylethanolamine in the cytosol. isopentadecanoyl-phosphatidylserine decarboxylase (EC 4.1.1.65), encoded by AVI_RS05770.
- 2-Methylbutyryl-CoA + ACP <-> CoA + H+ + 2-methylbutyryl-ACP in the cytosol. 2-methylbutanoyl-CoA:[acyl-carrier-protein] transferase (EC 2.3.1.0), encoded by AVI_RS26910 and AVI_RS26955 and AVI_RS05985.
- Malonyl-acyl-carrierprotein- + 2-methylbutyryl-ACP -> CO2 + ACP + 4-methyl-3-oxo-hexanoyl-ACP in the cytosol. 4-methyl-3-oxo-hexanoyl-ACP:malonyl-[acyl-carrier-protein] C-acyltransferase (decarboxylating) (EC 2.3.1.0), encoded by AVI_RS06365 and AVI_RS06000 and AVI_RS07955.
- Isobutyryl-CoA + ACP <-> CoA + H+ + isobutyryl-ACP in the cytosol. 2-methylpropionyl-CoA:[acyl-carrier-protein] transferase (EC 2.3.1.0), encoded by AVI_RS26910 and AVI_RS26955 and AVI_RS05985.
- Malonyl-acyl-carrierprotein- + isobutyryl-ACP -> CO2 + ACP + 4-methyl-3-oxo-pentanoyl-ACP in the cytosol. 2-methylpropionyl-ACP:malonyl-[acyl-carrier-protein] C-acyltransferase (decarboxylating) (EC 2.3.1.0), encoded by AVI_RS06365 and AVI_RS06000 and AVI_RS07955.
- CoA + 2 H+ + 14-methyl-hexa-decanoyl-ACP <-> fa12coa + ACP in the cytosol. 14-methyl-hexa-decanoyl-ACP:[acyl-carrier-protein] transferase (EC 2.3.1.0), encoded by AVI_RS26910 and AVI_RS26955 and AVI_RS05985.
- fa12coa + 1-anteisoheptadecanoyl-sn-glycerol 3-phosphate -> CoA + H+ + 1,2-dianteisoheptadecanoyl-sn-glycerol 3-phosphate in the cytosol. anteisoheptadecanoyl-1-acylglycerol-3-phosphate O-acyltransferase (EC 2.3.1.51), encoded by AVI_RS01780 and AVI_RS15925.
- ATP + 1,2-Dianteisoheptadecanoyl-sn-glycerol <-> ADP + 1,2-dianteisoheptadecanoyl-sn-glycerol 3-phosphate in the cytosol. anteisoheptadecanoyl-Diacylglycerol kinase (EC 2.7.1.107), encoded by AVI_RS07900.
- CTP + 1,2-dianteisoheptadecanoyl-sn-glycerol 3-phosphate <-> PPi + H+ + CDP-1,2-dianteisoheptadecanoylglycerol in the cytosol. anteisoheptadecanoyl-phosphatidate cytidylyltransferase (EC 2.7.7.41), encoded by AVI_RS09905.
- L-Serine + CDP-1,2-dianteisoheptadecanoylglycerol -> CMP + 2 H+ + Dianteisoheptadecanoylphosphatidylserine in the cytosol. anteisoheptadecanoyl-CDPdiacylglycerol-serine O-phosphatidyltransferase (EC 2.7.8.8), encoded by AVI_RS05765.
- 2 H+ + Dianteisoheptadecanoylphosphatidylserine <-> CO2 + Dianteisoheptadecanoylphosphatidylethanolamine in the cytosol. anteisoheptadecanoyl-phosphatidylserine decarboxylase (EC 4.1.1.65), encoded by AVI_RS05770.
- 35.5403 H2O + 40.1102 ATP + 0.00309647 NAD + 0.00309647 NADP + 0.00309647 CoA + 0.00309647 FAD + 0.00309647 Pyridoxal phosphate + 0.00309647 S-Adenosyl-L-methionine + 0.219088 L-Glutamate + 0.00309647 Heme + 0.00309647 Mn2+ + 0.50987 Glycine + 0.00309647 Zn2+ + 0.427934 L-Alanine + 0.135407 GTP + 0.285438 L-Lysine + 0.200831 L-Aspartate + 0.00309647 GSH + 0.00309647 Sulfate + 0.246697 L-Arginine + 0.0841036 CTP + 0.219088 L-Glutamine + 0.179456 L-Serine + 0.00309647 TPP + 0.00309647 Cu2+ + 0.127801 L-Methionine + 0.0908319 UTP + 0.00309647 Ca2+ + 0.0472019 L-Tryptophan + 0.154519 L-Phenylalanine + 0.120677 L-Tyrosine + 0.0761465 L-Cysteine + 0.00309647 Tetrahydrofolate + 0.00309647 Cl- + 0.375389 L-Leucine + 0.0136165 dATP + 0.00309647 Putrescine + 0.0792636 L-Histidine + 0.184355 L-Proline + 0.200831 L-Asparagine + 0.00309647 Co2+ + 0.352233 L-Valine + 0.211073 L-Threonine + 0.00309647 Calomide + 0.00309647 10-Formyltetrahydrofolate + 0.00309647 K+ + 0.00309647 Riboflavin + 0.0184223 dGTP + 0.00309647 Mg + 0.00309647 Spermidine + 0.241799 L-Isoleucine + 0.00309647 5-Methyltetrahydrofolate + 0.0184223 dCTP + 0.0136165 TTP + 0.00309647 Siroheme + 0.0250106 Bactoprenyl diphosphate + 0.00309647 Fe2+ + 0.00309647 fe3 + 0.00309647 ACP + 0.00309647 2-Demethylmenaquinone 8 + 0.0250106 core oligosaccharide lipid A + 0.00309647 Menaquinone 8 + 0.010648 phosphatidylethanolamine dioctadecanoyl + 0.010648 Phosphatidylglycerol dioctadecanoyl + 0.00309647 Ubiquinone-8 + 0.0250106 Peptidoglycan polymer (n subunits) + 0.010648 Diisoheptadecanoylphosphatidylethanolamine + 0.010648 Dianteisoheptadecanoylphosphatidylethanolamine + 0.010648 Diisoheptadecanoylphosphatidylglycerol + 0.010648 Dianteisoheptadecanoylphosphatidylglycerol + 0.010648 Stearoylcardiolipin (B. subtilis) + 0.010648 Isoheptadecanoylcardiolipin (B. subtilis) + 0.010648 Anteisoheptadecanoylcardiolipin (B. subtilis) + Protein biosynthesis + DNA replication + RNA transcription -> 40 ADP + 39.9969 Phosphate + 0.484596 PPi + 40 H+ + 0.00309647 Dimethylbenzimidazole + 0.00309647 Cobinamide + Biomass + 0.00309647 apo-ACP + 0.0250106 Peptidoglycan polymer (n-1 subunits) in the cytosol. GramNegativeBiomass auto biomass, no gene assigned.
- Undecaprenyl-diphospho-N-acetylmuramoyl--N-acetylglucosamine-L-ala-D-glu-meso-2-6-diaminopimeloyl-D-ala-D-ala + Peptidoglycan polymer (n-1 subunits) <-> Bactoprenyl diphosphate + Peptidoglycan polymer (n subunits) in the cytosol. Peptidoglycan subunit synthesis, encoded by AVI_RS07035 and AVI_RS05230 and AVI_RS01250 and AVI_RS15485.
- Glycerol-3-phosphate + CDP-1,2-dianteisoheptadecanoylglycerol <-> CMP + Dianteisoheptadecanoylphosphatidylglycerophosphate in the cytosol. anteisoheptadecanoyl-CDPdiacylglycerol:sn-glycerol-3-phosphate 3-phosphatidyltransferase (EC 2.7.8.5), encoded by AVI_RS06100.
- H2O + Dianteisoheptadecanoylphosphatidylglycerophosphate -> Phosphate + H+ + Dianteisoheptadecanoylphosphatidylglycerol in the cytosol. anteisoheptadecanoyl-Phosphatidylglycerophosphate phosphohydrolase (EC 3.1.3.27), no gene assigned.
- 2 Dianteisoheptadecanoylphosphatidylglycerol <-> Glycerol + Anteisoheptadecanoylcardiolipin (B. subtilis) in the cytosol. anteisoheptadecanoyl-cardiolipin synthase, encoded by AVI_RS11355.
- 2 Phosphatidylglycerol dioctadecanoyl <-> Glycerol + Stearoylcardiolipin (B. subtilis) in the cytosol. stearoyl-cardiolipin synthase, encoded by AVI_RS11355.
- 2 Diisoheptadecanoylphosphatidylglycerol <-> Glycerol + Isoheptadecanoylcardiolipin (B. subtilis) in the cytosol. isoheptadecanoyl-cardiolipin synthase, encoded by AVI_RS11355.
- 2 Phosphatidylglycerol ditetradecanoyl <-> Glycerol + Myristoylcardiolipin (B. subtilis) in the cytosol. myristoyl-cardiolipin synthase, encoded by AVI_RS11355.
- 2 Diisohexadecanoylphosphatidylglycerol <-> Glycerol + Isohexadecanoylcardiolipin (B. subtilis) in the cytosol. isohexadecanoyl-cardiolipin synthase, encoded by AVI_RS11355.
- 2 Diisopentadecanoylphosphatidylglycerol <-> Glycerol + Isopentadecanoylcardiolipin (B. subtilis) in the cytosol. isopentadecanoyl-cardiolipin synthase, encoded by AVI_RS11355.
- 2 Phosphatidylglycerol dihexadecanoyl <-> Glycerol + Palmitoylcardiolipin (B. subtilis) in the cytosol. palmitoyl-cardiolipin synthase, encoded by AVI_RS11355.
- 2 Diisotetradecanoylphosphatidylglycerol <-> Glycerol + Isotetradecanoylcardiolipin (B. subtilis) in the cytosol. isotetradecanoyl-cardiolipin synthase, encoded by AVI_RS11355.
- 2 Dianteisopentadecanoylphosphatidylglycerol <-> Glycerol + Anteisopentadecanoylcardiolipin (B. subtilis) in the cytosol. anteisopentadecanoyl-cardiolipin synthase, encoded by AVI_RS11355.
- Glycerol-3-phosphate + fa12coa -> CoA + 1-anteisoheptadecanoyl-sn-glycerol 3-phosphate in the cytosol. anteisoheptadecanoyl-glycerol-3-phosphate O-acyltransferase (EC 2.3.1.15), encoded by AVI_RS06360 and AVI_RS06880.
- CoA + 2 H+ + 12-methyl-tetra-decanoyl-ACP <-> fa4coa + ACP in the cytosol. 12-methyl-tetra-decanoyl-ACP:[acyl-carrier-protein] transferase (EC 2.3.1.0), encoded by AVI_RS26910 and AVI_RS26955 and AVI_RS05985.
- Glycerol-3-phosphate + fa4coa -> CoA + 1-anteisopentadecanoyl-sn-glycerol 3-phosphate in the cytosol. anteisopentadecanoyl-glycerol-3-phosphate O-acyltransferase (EC 2.3.1.15), encoded by AVI_RS06360 and AVI_RS06880.
- fa4coa + 1-anteisopentadecanoyl-sn-glycerol 3-phosphate -> CoA + H+ + 1,2-dianteisopentadecanoyl-sn-glycerol 3-phosphate in the cytosol. anteisopentadecanoyl-1-acylglycerol-3-phosphate O-acyltransferase (EC 2.3.1.51), encoded by AVI_RS15925 and AVI_RS01780.
- CTP + 1,2-dianteisopentadecanoyl-sn-glycerol 3-phosphate <-> PPi + H+ + CDP-1,2-dianteisopentadecanoylglycerol in the cytosol. anteisopentadecanoyl-phosphatidate cytidylyltransferase (EC 2.7.7.41), encoded by AVI_RS09905.
- L-Serine + CDP-1,2-dianteisopentadecanoylglycerol -> CMP + 2 H+ + Dianteisopentadecanoylphosphatidylserine in the cytosol. anteisopentadecanoyl-CDPdiacylglycerol-serine O-phosphatidyltransferase (EC 2.7.8.8), encoded by AVI_RS05765.
- 2 H+ + Dianteisopentadecanoylphosphatidylserine <-> CO2 + Dianteisopentadecanoylphosphatidylethanolamine in the cytosol. anteisopentadecanoyl-phosphatidylserine decarboxylase (EC 4.1.1.65), encoded by AVI_RS05770.
- Glycerol-3-phosphate + CDP-1,2-dianteisopentadecanoylglycerol <-> CMP + Dianteisopentadecanoylphosphatidylglycerophosphate in the cytosol. anteisopentadecanoyl-CDPdiacylglycerol:sn-glycerol-3-phosphate 3-phosphatidyltransferase (EC 2.7.8.5), encoded by AVI_RS06100.
- ATP + 1,2-Dianteisopentadecanoyl-sn-glycerol <-> ADP + 1,2-dianteisopentadecanoyl-sn-glycerol 3-phosphate in the cytosol. anteisopentadecanoyl-Diacylglycerol kinase (EC 2.7.1.107), encoded by AVI_RS07900.
- CoA + 2 H+ + 12-methyl-tridecanoyl-ACP <-> fa1coa + ACP in the cytosol. 12-methyl-tridecanoyl-ACP:[acyl-carrier-protein] transferase (EC 2.3.1.0), encoded by AVI_RS26910 and AVI_RS26955 and AVI_RS05985.
- fa1coa + 1-isotetradecanoyl-sn-glycerol 3-phosphate -> CoA + H+ + 1,2-diisotetradecanoyl-sn-glycerol 3-phosphate in the cytosol. isotetradecanoyl-1-acylglycerol-3-phosphate O-acyltransferase (EC 2.3.1.51), encoded by AVI_RS15925 and AVI_RS01780.
- CTP + 1,2-diisotetradecanoyl-sn-glycerol 3-phosphate <-> PPi + H+ + CDP-1,2-diisotetradecanoylglycerol in the cytosol. isotetradecanoyl-phosphatidate cytidylyltransferase (EC 2.7.7.41), encoded by AVI_RS09905.
- L-Serine + CDP-1,2-diisotetradecanoylglycerol -> CMP + 2 H+ + Diisotetradecanoylphosphatidylserine in the cytosol. isotetradecanoyl-CDPdiacylglycerol-serine O-phosphatidyltransferase (EC 2.7.8.8), encoded by AVI_RS05765.
- 2 H+ + Diisotetradecanoylphosphatidylserine <-> CO2 + Diisotetradecanoylphosphatidylethanolamine in the cytosol. isotetradecanoyl-phosphatidylserine decarboxylase (EC 4.1.1.65), encoded by AVI_RS05770.
- Glycerol-3-phosphate + CDP-1,2-diisotetradecanoylglycerol <-> CMP + Diisotetradecanoylphosphatidylglycerophosphate in the cytosol. isotetradecanoyl-CDPdiacylglycerol:sn-glycerol-3-phosphate 3-phosphatidyltransferase (EC 2.7.8.5), encoded by AVI_RS06100.
- ATP + 1,2-Diisotetradecanoyl-sn-glycerol <-> ADP + 1,2-diisotetradecanoyl-sn-glycerol 3-phosphate in the cytosol. isotetradecanoyl-Diacylglycerol kinase (EC 2.7.1.107), encoded by AVI_RS07900.
- Glycerol-3-phosphate + fa1coa -> CoA + 1-isotetradecanoyl-sn-glycerol 3-phosphate in the cytosol. isotetradecanoyl-glycerol-3-phosphate O-acyltransferase (EC 2.3.1.15), encoded by AVI_RS06360 and AVI_RS06880.
- CoA + 2 H+ + 15-methyl-hexa-decanoyl-ACP <-> fa11coa + ACP in the cytosol. 15-methyl-hexa-decanoyl-ACP:[acyl-carrier-protein] transferase (EC 2.3.1.0), encoded by AVI_RS26910 and AVI_RS26955 and AVI_RS05985.
- Glycerol-3-phosphate + fa11coa -> CoA + 1-isoheptadecanoyl-sn-glycerol 3-phosphate in the cytosol. isoheptadecanoyl-glycerol-3-phosphate O-acyltransferase (EC 2.3.1.15), encoded by AVI_RS06360 and AVI_RS06880.
- fa11coa + 1-isoheptadecanoyl-sn-glycerol 3-phosphate -> CoA + H+ + 1,2-diisoheptadecanoyl-sn-glycerol 3-phosphate in the cytosol. isoheptadecanoyl-1-acylglycerol-3-phosphate O-acyltransferase (EC 2.3.1.51), encoded by AVI_RS01780 and AVI_RS15925.
- ATP + 1,2-Diisoheptadecanoyl-sn-glycerol <-> ADP + 1,2-diisoheptadecanoyl-sn-glycerol 3-phosphate in the cytosol. isoheptadecanoyl-Diacylglycerol kinase (EC 2.7.1.107), encoded by AVI_RS07900.
- CTP + 1,2-diisoheptadecanoyl-sn-glycerol 3-phosphate <-> PPi + H+ + CDP-1,2-diisoheptadecanoylglycerol in the cytosol. isoheptadecanoyl-phosphatidate cytidylyltransferase (EC 2.7.7.41), encoded by AVI_RS09905.
- L-Serine + CDP-1,2-diisoheptadecanoylglycerol -> CMP + 2 H+ + Diisoheptadecanoylphosphatidylserine in the cytosol. isoheptadecanoyl-CDPdiacylglycerol-serine O-phosphatidyltransferase (EC 2.7.8.8), encoded by AVI_RS05765.
- 2 H+ + Diisoheptadecanoylphosphatidylserine <-> CO2 + Diisoheptadecanoylphosphatidylethanolamine in the cytosol. isoheptadecanoyl-phosphatidylserine decarboxylase (EC 4.1.1.65), encoded by AVI_RS05770.
- Glycerol-3-phosphate + CDP-1,2-diisoheptadecanoylglycerol <-> CMP + Diisoheptadecanoylphosphatidylglycerophosphate in the cytosol. isoheptadecanoyl-CDPdiacylglycerol:sn-glycerol-3-phosphate 3-phosphatidyltransferase (EC 2.7.8.5), encoded by AVI_RS06100.
- H2O + Diisoheptadecanoylphosphatidylglycerophosphate -> Phosphate + H+ + Diisoheptadecanoylphosphatidylglycerol in the cytosol. isoheptadecanoyl-Phosphatidylglycerophosphate phosphohydrolase (EC 3.1.3.27), no gene assigned.
- Isovaleryl-CoA + ACP <-> CoA + H+ + isovaleryl-ACP in the cytosol. 3-methylbutanoyl-CoA:[acyl-carrier-protein] transferase (EC 2.3.1.0), encoded by AVI_RS26910 and AVI_RS26955 and AVI_RS05985.
- Malonyl-acyl-carrierprotein- + isovaleryl-ACP -> CO2 + ACP + 5-methyl-3-oxo-hexanoyl-ACP in the cytosol. 3-methylbutanoyl-ACP:malonyl-[acyl-carrier-protein] C-acyltransferase (decarboxylating) (EC 2.3.1.0), encoded by AVI_RS06365 and AVI_RS06000 and AVI_RS07955.
- NADPH + H+ + 5-methyl-3-oxo-hexanoyl-ACP <-> NADP + 5-methyl-3-hydroxy-hexanoyl-ACP in the cytosol. 5-methyl-3-oxo-hexanoyl-ACP:NADP+ oxidoreductase (EC 1.1.1.0), encoded by AVI_RS17855 and AVI_RS24220 and AVI_RS08395 and AVI_RS22100 and AVI_RS18700 and AVI_RS21495 and AVI_RS05990 and AVI_RS21055 and AVI_RS09495 and AVI_RS21050.
- 5-methyl-3-hydroxy-hexanoyl-ACP -> H2O + 5-methyl-trans-hex-2-enoyl-ACP in the cytosol. 5-methyl-3-hydroxy-hexanoyl-ACP hydro-lyase (EC 4.2.1.0), no gene assigned.
- NADH + H+ + 5-methyl-trans-hex-2-enoyl-ACP -> NAD + 5-methyl-hexanoyl-ACP in the cytosol. 5-methyl-trans-hex-2-enoyl-ACP:NAD+ oxidoreductase (A-specific) (EC 1.3.1.0), encoded by AVI_RS04075 and AVI_RS00765.
- Malonyl-acyl-carrierprotein- + 5-methyl-hexanoyl-ACP -> CO2 + ACP + 7-methyl-3-oxo-octanoyl-ACP in the cytosol. 5-methyl-hexanoyl-ACP:malonyl-[acyl-carrier-protein] C-acyltransferase (decarboxylating) (EC 2.3.1.0), encoded by AVI_RS06365 and AVI_RS06000 and AVI_RS07955.
- NADPH + H+ + 7-methyl-3-oxo-octanoyl-ACP <-> NADP + 7-methyl-3-hydroxy-octanoyl-ACP in the cytosol. 7-methyl-3-oxo-octanoyl-ACP:NADP+ oxidoreductase (EC 1.1.1.0), encoded by AVI_RS17855 and AVI_RS24220 and AVI_RS08395 and AVI_RS22100 and AVI_RS18700 and AVI_RS21495 and AVI_RS05990 and AVI_RS21055 and AVI_RS09495 and AVI_RS21050.
- 7-methyl-3-hydroxy-octanoyl-ACP -> H2O + 7-methyl-trans-oct-2-enoyl-ACP in the cytosol. 7-methyl-3-hydroxy-octanoyl-ACP hydro-lyase (EC 4.2.1.0), no gene assigned.
- NADH + H+ + 7-methyl-trans-oct-2-enoyl-ACP -> NAD + 7-methyl-octanoyl-ACP in the cytosol. 7-methyl-trans-oct-2-enoyl-ACP:NAD+ oxidoreductase (A-specific) (EC 1.3.1.0), encoded by AVI_RS04075 and AVI_RS00765.
- Malonyl-acyl-carrierprotein- + 7-methyl-octanoyl-ACP -> CO2 + ACP + 9-methyl-3-oxo-decanoyl-ACP in the cytosol. 7-methyl-octanoyl-ACP:malonyl-[acyl-carrier-protein] C-acyltransferase (decarboxylating) (EC 2.3.1.0), encoded by AVI_RS06365 and AVI_RS06000 and AVI_RS07955.
- NADPH + H+ + 9-methyl-3-oxo-decanoyl-ACP <-> NADP + 9-methyl-3-hydroxy-decanoyl-ACP in the cytosol. 9-methyl-3-oxo-decanoyl-ACP:NADP+ oxidoreductase (EC 1.1.1.0), encoded by AVI_RS17855 and AVI_RS24220 and AVI_RS08395 and AVI_RS22100 and AVI_RS18700 and AVI_RS21495 and AVI_RS05990 and AVI_RS21055 and AVI_RS09495 and AVI_RS21050.
- 9-methyl-3-hydroxy-decanoyl-ACP -> H2O + 9-methyl-trans-dec-2-enoyl-ACP in the cytosol. 9-methyl-3-hydroxy-decanoyl-ACP hydro-lyase (EC 4.2.1.0), no gene assigned.
- NADH + H+ + 9-methyl-trans-dec-2-enoyl-ACP -> NAD + 9-methyl-decanoyl-ACP in the cytosol. 9-methyl-trans-dec-2-enoyl-ACP:NAD+ oxidoreductase (A-specific) (EC 1.3.1.0), encoded by AVI_RS04075 and AVI_RS00765.
- Malonyl-acyl-carrierprotein- + 9-methyl-decanoyl-ACP -> CO2 + ACP + 11-methyl-3-oxo-dodecanoyl-ACP in the cytosol. 9-methyl-decanoyl-ACP:malonyl-[acyl-carrier-protein] C-acyltransferase (decarboxylating) (EC 2.3.1.0), encoded by AVI_RS06365 and AVI_RS06000 and AVI_RS07955.
- NADPH + H+ + 11-methyl-3-oxo-dodecanoyl-ACP <-> NADP + 11-methyl-3-hydroxy-dodecanoyl-ACP in the cytosol. 11-methyl-3-oxo-dodecanoyl-ACP:NADP+ oxidoreductase (EC 1.1.1.0), encoded by AVI_RS17855 and AVI_RS24220 and AVI_RS08395 and AVI_RS22100 and AVI_RS18700 and AVI_RS21495 and AVI_RS05990 and AVI_RS21055 and AVI_RS09495 and AVI_RS21050.
- 11-methyl-3-hydroxy-dodecanoyl-ACP -> H2O + 11-methyl-trans-dodec-2-enoyl-ACP in the cytosol. 11-methyl-3-hydroxy-dodecanoyl-ACP hydro-lyase (EC 4.2.1.0), no gene assigned.
- NADH + H+ + 11-methyl-trans-dodec-2-enoyl-ACP -> NAD + 11-methyl-dodecanoyl-ACP in the cytosol. 11-methyl-trans-dodec-2-enoyl-ACP:NAD+ oxidoreductase (A-specific) (EC 1.3.1.0), encoded by AVI_RS04075 and AVI_RS00765.
- Malonyl-acyl-carrierprotein- + 11-methyl-dodecanoyl-ACP -> CO2 + ACP + 13-methyl-3-oxo-tetra-decanoyl-ACP in the cytosol. 11-methyl-dodecanoyl-ACP:malonyl-[acyl-carrier-protein] C-acyltransferase (decarboxylating) (EC 2.3.1.0), encoded by AVI_RS06365 and AVI_RS06000 and AVI_RS07955.
- NADPH + H+ + 13-methyl-3-oxo-tetra-decanoyl-ACP <-> NADP + 13-methyl-3-hydroxy-tetra-decanoyl-ACP in the cytosol. 13-methyl-3-oxo-tetra-decanoyl-ACP:NADP+ oxidoreductase (EC 1.1.1.0), encoded by AVI_RS17855 and AVI_RS24220 and AVI_RS08395 and AVI_RS22100 and AVI_RS18700 and AVI_RS21495 and AVI_RS05990 and AVI_RS21055 and AVI_RS09495 and AVI_RS21050.
- 13-methyl-3-hydroxy-tetra-decanoyl-ACP -> H2O + 13-methyl-trans-tetra-dec-2-enoyl-ACP in the cytosol. 13-methyl-3-hydroxy-tetra-decanoyl-ACP hydro-lyase (EC 4.2.1.0), no gene assigned.
- NADH + H+ + 13-methyl-trans-tetra-dec-2-enoyl-ACP -> NAD + 13-methyl-tetra-decanoyl-ACP in the cytosol. 13-methyl-trans-tetra-dec-2-enoyl-ACP:NAD+ oxidoreductase (A-specific) (EC 1.3.1.0), encoded by AVI_RS04075 and AVI_RS00765.
- Malonyl-acyl-carrierprotein- + 13-methyl-tetra-decanoyl-ACP -> CO2 + ACP + 15-methyl-3-oxo-hexa-decanoyl-ACP in the cytosol. 13-methyl-tetra-decanoyl-ACP:malonyl-[acyl-carrier-protein] C-acyltransferase (decarboxylating) (EC 2.3.1.0), encoded by AVI_RS06365 and AVI_RS06000 and AVI_RS07955.
- NADPH + H+ + 15-methyl-3-oxo-hexa-decanoyl-ACP <-> NADP + 15-methyl-3-hydroxy-hexa-decanoyl-ACP in the cytosol. 15-methyl-3-oxo-hexa-decanoyl-ACP:NADP+ oxidoreductase (EC 1.1.1.0), encoded by AVI_RS17855 and AVI_RS24220 and AVI_RS08395 and AVI_RS22100 and AVI_RS18700 and AVI_RS21495 and AVI_RS05990 and AVI_RS21055 and AVI_RS09495 and AVI_RS21050.
- 15-methyl-3-hydroxy-hexa-decanoyl-ACP -> H2O + 15-methyl-trans-hexa-dec-2-enoyl-ACP in the cytosol. 15-methyl-3-hydroxy-hexa-decanoyl-ACP hydro-lyase (EC 4.2.1.0), no gene assigned.
- NADH + H+ + 15-methyl-trans-hexa-dec-2-enoyl-ACP -> NAD + 15-methyl-hexa-decanoyl-ACP in the cytosol. 15-methyl-trans-hexa-dec-2-enoyl-ACP:NAD+ oxidoreductase (A-specific) (EC 1.3.1.0), encoded by AVI_RS04075 and AVI_RS00765.
- NADPH + H+ + 4-methyl-3-oxo-pentanoyl-ACP <-> NADP + 4-methyl-3-hydroxy-pentanoyl-ACP in the cytosol. 4-methyl-3-oxo-pentanoyl-ACP:NADP+ oxidoreductase (EC 1.1.1.0), encoded by AVI_RS17855 and AVI_RS24220 and AVI_RS08395 and AVI_RS22100 and AVI_RS18700 and AVI_RS21495 and AVI_RS05990 and AVI_RS21055 and AVI_RS09495 and AVI_RS21050.
- NADPH + H+ + 4-methyl-3-oxo-hexanoyl-ACP <-> NADP + 4-methyl-3-hydroxy-hexanoyl-ACP in the cytosol. 4-methyl-3-oxo-hexanoyl-ACP:NADP+ oxidoreductase (EC 1.1.1.0), encoded by AVI_RS17855 and AVI_RS24220 and AVI_RS08395 and AVI_RS22100 and AVI_RS18700 and AVI_RS21495 and AVI_RS05990 and AVI_RS21055 and AVI_RS09495 and AVI_RS21050.
- 4-methyl-3-hydroxy-hexanoyl-ACP -> H2O + 4-methyl-trans-hex-2-enoyl-ACP in the cytosol. 4-methyl-3-hydroxy-hexanoyl-ACP hydro-lyase (EC 4.2.1.0), no gene assigned.
- NADH + H+ + 4-methyl-trans-hex-2-enoyl-ACP -> NAD + 4-methyl-hexanoyl-ACP in the cytosol. 4-methyl-trans-hex-2-enoyl-ACP:NAD+ oxidoreductase (A-specific) (EC 1.3.1.0), encoded by AVI_RS04075 and AVI_RS00765.
- Malonyl-acyl-carrierprotein- + 4-methyl-hexanoyl-ACP -> CO2 + ACP + 6-methyl-3-oxo-octanoyl-ACP in the cytosol. 4-methyl-hexanoyl-ACP:malonyl-[acyl-carrier-protein] C-acyltransferase (decarboxylating) (EC 2.3.1.0), encoded by AVI_RS06365 and AVI_RS06000 and AVI_RS07955.